Exchange and demand reactions in an organism or community that the file does not name
Subsystem of ArabidopsisCoreModel (ankueken/network_reduction_by_balanced_complexes), a genome-scale metabolic model of an organism or community that the file does not name. It holds 97 reactions.

Boundary reactions, cytosol, enters the system: H; CO2; H2O; NH4; H2S.
Boundary reactions, chloroplast, enters the system: hnu.
Boundary reactions, cytosol, leaves the system: Ala; Arg; Asn; Asp; Cys; Gln; Glu; Gly; His; Ile; Leu; Lys; Met; Phe; Pro; Ser; Thr; Trp; Tyr; Val; Glc; Frc; Suc; cellulose3; Mas; Tre; H; Arg; Cys; His; Ile; Leu; Lys; Met; Phe; Pro; Thr; Trp; Tyr; Val; Asn; Ile; Leu; Met; Met; Phe; Pro; Thr; Trp; Tyr; Val.
Boundary reactions, chloroplast, leaves the system: Ala; Arg; Asn; Asp; Cys; Gln; Glu; Gly; His; Ile; Leu; Lys; Phe; Ser; Thr; Trp; Tyr; Val; starch3; O2.
Boundary reactions, mitochondrion, leaves the system: Ala; Arg; Asp; Cys; Gln; Glu; Gly; His; Lys; Pro; Ser; O2.
Boundary reactions, compartment p, leaves the system: Ala; Asn; Asp; Gln; Glu; Gly; Ser; O2.